A KEGG organism pathway
Organism: Granulibacter bethesdensis CGDNIH1 (Prokaryotes > Bacteria > Alphaproteobacteria > Granulibacter)
Genes are placed on KEGG's reference pathway by orthology. The organism may not use every step.

[Reaction sequence 1]
Step 1: Betaine => N,N-Dimethylglycine. Betaine + NADH + H+ + Oxygen <=> N,N-Dimethylglycine + NAD+ + Formaldehyde + H2O (R13016, EC 1.14.13.251). Catalysed by glycine betaine monooxygenase A: GbCGDNIH1_0076; glycine betaine monooxygenase B: GbCGDNIH1_0075.
Step 2: N,N-Dimethylglycine => Sarcosine. N,N-Dimethylglycine + 2 Oxidized ferredoxin + H2O <=> Sarcosine + Formaldehyde + 2 Reduced ferredoxin + 2 H+ (R13028, EC 1.5.7.3). Catalysed by N,N-dimethylglycine/sarcosine dehydrogenase: GbCGDNIH1_0073; N,N-dimethylglycine/sarcosine dehydrogenase ferredoxin subunit: GbCGDNIH1_0072; N,N-dimethylglycine/sarcosine catabolism electron transfer flavoprotein subunit alpha: GbCGDNIH1_0071; N,N-dimethylglycine/sarcosine catabolism electron transfer flavoprotein subunit beta: GbCGDNIH1_0070.
Step 3: Sarcosine => Glycine. Sarcosine + H2O + Oxygen <=> Glycine + Formaldehyde + Hydrogen peroxide (R00610, EC 1.5.3.1). Catalysed by sarcosine oxidase, subunit alpha: GbCGDNIH1_0080; sarcosine oxidase, subunit beta: GbCGDNIH1_0082; sarcosine oxidase, subunit delta: GbCGDNIH1_0081; sarcosine oxidase, subunit gamma: GbCGDNIH1_0079. Alternatively: Sarcosine + Tetrahydrofolate + Oxygen <=> Glycine + 5,10-Methylenetetrahydrofolate + Hydrogen peroxide (R12967, EC 1.5.3.24). Catalysed by sarcosine oxidase, subunit alpha: GbCGDNIH1_0080; sarcosine oxidase, subunit beta: GbCGDNIH1_0082; sarcosine oxidase, subunit delta: GbCGDNIH1_0081; sarcosine oxidase, subunit gamma: GbCGDNIH1_0079. Alternatively: Sarcosine + 2 Oxidized ferredoxin + H2O <=> Glycine + Formaldehyde + 2 Reduced ferredoxin + 2 H+ (R13029, EC 1.5.7.3). Catalysed by N,N-dimethylglycine/sarcosine dehydrogenase: GbCGDNIH1_0073; N,N-dimethylglycine/sarcosine dehydrogenase ferredoxin subunit: GbCGDNIH1_0072; N,N-dimethylglycine/sarcosine catabolism electron transfer flavoprotein subunit alpha: GbCGDNIH1_0071; N,N-dimethylglycine/sarcosine catabolism electron transfer flavoprotein subunit beta: GbCGDNIH1_0070.
Step 4: Glycine <=> L-Serine. 5,10-Methylenetetrahydrofolate + Glycine + H2O <=> Tetrahydrofolate + L-Serine (R00945, EC 2.1.2.1). Catalysed by glycine hydroxymethyltransferase: GbCGDNIH1_1008.
Step 5: L-Serine => Pyruvate. L-Serine <=> Pyruvate + Ammonia (R00220, EC 4.3.1.17, 4.3.1.19). Catalysed by L-serine dehydratase: GbCGDNIH1_0078; threonine dehydratase: GbCGDNIH1_2290.

[Reaction sequence 2]
Step 1: L-Aspartate => 4-Phospho-L-aspartate. ATP + L-Aspartate <=> ADP + 4-Phospho-L-aspartate (R00480, EC 2.7.2.4). Catalysed by aspartate kinase: GbCGDNIH1_0600.
Step 2: 4-Phospho-L-aspartate => L-Aspartate 4-semialdehyde. L-Aspartate 4-semialdehyde + Orthophosphate + NADP+ <=> 4-Phospho-L-aspartate + NADPH + H+ (R02291, EC 1.2.1.11). Catalysed by aspartate-semialdehyde dehydrogenase: GbCGDNIH1_2081.
Step 3: L-Aspartate 4-semialdehyde <=> L-Homoserine. L-Homoserine + NAD+ <=> L-Aspartate 4-semialdehyde + NADH + H+ (R01773, EC 1.1.1.3). Catalysed by homoserine dehydrogenase: GbCGDNIH1_1434. Alternatively: L-Homoserine + NADP+ <=> L-Aspartate 4-semialdehyde + NADPH + H+ (R01775, EC 1.1.1.3). Catalysed by homoserine dehydrogenase: GbCGDNIH1_1434.
Step 4: L-Homoserine => O-Phospho-L-homoserine. ATP + L-Homoserine <=> ADP + O-Phospho-L-homoserine (R01771, EC 2.7.1.39). Catalysed by homoserine kinase type II: GbCGDNIH1_1876.
Step 5: O-Phospho-L-homoserine => L-Threonine. O-Phospho-L-homoserine + H2O <=> L-Threonine + Orthophosphate (R01466, EC 4.2.3.1). Catalysed by threonine synthase: GbCGDNIH1_2253.

[Reaction sequence 3]
Step 1: Choline => Betaine aldehyde. Choline + Acceptor <=> Betaine aldehyde + Reduced acceptor (R01025, EC 1.1.99.1). Catalysed by choline dehydrogenase: GbCGDNIH1_1607.
Step 2: Betaine aldehyde => Betaine. Betaine aldehyde + NAD+ + H2O <=> Betaine + NADH + 2 H+ (R02565, EC 1.2.1.8). Catalysed by betaine-aldehyde dehydrogenase: GbCGDNIH1_1608. Alternatively: Betaine aldehyde + NADP+ + H2O <=> Betaine + NADPH + 2 H+ (R02566, EC 1.2.1.8). Catalysed by betaine-aldehyde dehydrogenase: GbCGDNIH1_1608.

[Reaction sequence 4 (genes listed for only part of it)]
Step 1: 3-Phospho-D-glycerate <=> 3-Phosphonooxypyruvate. Reaction R01513. No gene is listed for this step.
Step 2: 3-Phosphonooxypyruvate <=> O-Phospho-L-serine. O-Phospho-L-serine + 2-Oxoglutarate <=> 3-Phosphonooxypyruvate + L-Glutamate (R04173, EC 2.6.1.52). Catalysed by phosphoserine aminotransferase: GbCGDNIH1_0840.
Step 3: O-Phospho-L-serine => L-Serine. O-Phospho-L-serine + H2O <=> L-Serine + Orthophosphate (R00582, EC 3.1.3.3). Catalysed by phosphoserine phosphatase: GbCGDNIH1_1483.

[Reaction sequence 5 (genes listed for only part of it)]
Step 1: Glycine + Lipoylprotein => [Protein]-S8-aminomethyldihydrolipoyllysine + CO2. Reaction R03425. No gene is listed for this step.
Step 2: [Protein]-S8-aminomethyldihydrolipoyllysine + Tetrahydrofolate <=> Dihydrolipoylprotein + 5,10-Methylenetetrahydrofolate + Ammonia (R04125, EC 2.1.2.10). Catalysed by glycine cleavage system T protein (aminomethyltransferase): GbCGDNIH1_1824, GbCGDNIH1_1826.
Step 3: Dihydrolipoylprotein => Lipoylprotein. Dihydrolipoylprotein + NAD+ <=> Lipoylprotein + NADH + H+ (R03815, EC 1.8.1.4). Catalysed by dihydrolipoyl dehydrogenase: GbCGDNIH1_1187, GbCGDNIH1_2066.
Step 4: From the substrate of step 2: Glycine + Tetrahydrofolate => Ammonia + 5,10-Methylenetetrahydrofolate. Glycine + Tetrahydrofolate + NAD+ <=> 5,10-Methylenetetrahydrofolate + Ammonia + CO2 + NADH + H+ (R01221, EC 1.4.1.27). Catalysed by dihydrolipoyl dehydrogenase: GbCGDNIH1_1187, GbCGDNIH1_2066; glycine cleavage system T protein (aminomethyltransferase): GbCGDNIH1_1824, GbCGDNIH1_1826.

[Further reactions]
Glycine <=> Glyoxylate. Glycine + 2-Oxoglutarate <=> Glyoxylate + L-Glutamate (R00372, EC 2.6.1.44). Catalysed by alanine-glyoxylate transaminase / serine-glyoxylate transaminase / serine-pyruvate transaminase: GbCGDNIH1_0048.
Glycine => 5-Aminolevulinate. Succinyl-CoA + Glycine <=> 5-Aminolevulinate + CoA + CO2 (R00830, EC 2.3.1.37). Catalysed by 5-aminolevulinate synthase: GbCGDNIH1_0308.
L-Allothreonine => L-2-Amino-3-oxobutanoic acid. L-Allothreonine + NADP+ <=> L-2-Amino-3-oxobutanoic acid + NADPH + H+ (R10851, EC 1.1.1.381). Catalysed by 3-hydroxy acid dehydrogenase / malonic semialdehyde reductase: GbCGDNIH1_1742.
L-Threonine => 2-Oxobutanoate. L-Threonine <=> 2-Oxobutanoate + Ammonia (R00996, EC 4.3.1.19). Catalysed by threonine dehydratase: GbCGDNIH1_2290.
L-Serine <=> Hydroxypyruvate. L-Serine + Pyruvate <=> Hydroxypyruvate + L-Alanine (R00585, EC 2.6.1.51). Catalysed by alanine-glyoxylate transaminase / serine-glyoxylate transaminase / serine-pyruvate transaminase: GbCGDNIH1_0048.
L-Serine <=> Glycine. L-Serine + Glyoxylate <=> Hydroxypyruvate + Glycine (R00588, EC 2.6.1.45). Catalysed by alanine-glyoxylate transaminase / serine-glyoxylate transaminase / serine-pyruvate transaminase: GbCGDNIH1_0048.
L-Serine => Phosphatidylserine. CDP-diacylglycerol + L-Serine <=> CMP + Phosphatidylserine (R01800, EC 2.7.8.8). Catalysed by CDP-diacylglycerol---serine O-phosphatidyltransferase: GbCGDNIH1_0342.
L-Serine => L-Tryptophan. L-Serine + Indoleglycerol phosphate <=> L-Tryptophan + D-Glyceraldehyde 3-phosphate + H2O (R02722, EC 4.2.1.20). Catalysed by tryptophan synthase alpha chain: GbCGDNIH1_2014; tryptophan synthase beta chain: GbCGDNIH1_2015.
D-Glycerate <=> Hydroxypyruvate. D-Glycerate + NAD+ <=> Hydroxypyruvate + NADH + H+ (R01388, EC 1.1.1.29). Catalysed by glycerate dehydrogenase: GbCGDNIH1_0049.
D-Glycerate => 2-Phospho-D-glycerate. D-Glycerate + ATP <=> 2-Phospho-D-glycerate + ADP (R08572, EC 2.7.1.165). Catalysed by glycerate 2-kinase: GbCGDNIH1_0364.
2-Phospho-D-glycerate <=> 3-Phospho-D-glycerate (R01518, EC 5.4.2.12). Catalysed by 2,3-bisphosphoglycerate-independent phosphoglycerate mutase: GbCGDNIH1_1712.

This pathway is Glycine, serine and threonine metabolism - Granulibacter bethesdensis CGDNIH1.
KEGG pathway gbe00260
Class: Metabolism > Amino acid metabolism

[Modules complete in this genome]
Threonine biosynthesis, aspartate => homoserine => threonine (M00018)
Betaine biosynthesis, choline => betaine (M00555)
Betaine degradation, bacteria, betaine => pyruvate (M00975)
